A KEGG organism pathway
Organism: Sphingobium sp. YG1 (Prokaryotes > Bacteria > Alphaproteobacteria > Sphingobium)
Genes are placed on KEGG's reference pathway by orthology. The organism may not use every step.

Reaction sequence 1
1) Palmitoyl-CoA => trans-Hexadec-2-enoyl-CoA. Palmitoyl-CoA + FAD <=> trans-Hexadec-2-enoyl-CoA + FADH2 (R01279, EC 1.3.8.7). Catalysed by acyl-CoA dehydrogenase: YGS_C1P1319, YGS_C1P1373.
2) trans-Hexadec-2-enoyl-CoA <=> (S)-3-Hydroxyhexadecanoyl-CoA. (S)-3-Hydroxyhexadecanoyl-CoA <=> trans-Hexadec-2-enoyl-CoA + H2O (R04738, EC 4.2.1.17). Catalysed by enoyl-CoA hydratase: YGS_C1P0431, YGS_C2P1089; 3-hydroxyacyl-CoA dehydrogenase / enoyl-CoA hydratase / 3-hydroxybutyryl-CoA epimerase: YGS_C1P0425.
3) (S)-3-Hydroxyhexadecanoyl-CoA <=> 3-Oxopalmitoyl-CoA. (S)-3-Hydroxyhexadecanoyl-CoA + NAD+ <=> 3-Oxopalmitoyl-CoA + NADH + H+ (R04737, EC 1.1.1.35). Catalysed by 3-hydroxyacyl-CoA dehydrogenase / enoyl-CoA hydratase / 3-hydroxybutyryl-CoA epimerase: YGS_C1P0425; 3-hydroxyacyl-CoA dehydrogenase: YGS_C2P0706.
4) 3-Oxopalmitoyl-CoA <=> Tetradecanoyl-CoA + Acetyl-CoA. Tetradecanoyl-CoA + Acetyl-CoA <=> CoA + 3-Oxopalmitoyl-CoA (R03991, EC 2.3.1.16). Catalysed by acetyl-CoA acyltransferase: YGS_C1P1322, YGS_C2P0705.
5) Tetradecanoyl-CoA => trans-Tetradec-2-enoyl-CoA. Tetradecanoyl-CoA + FAD <=> trans-Tetradec-2-enoyl-CoA + FADH2 (R03990, EC 1.3.8.7). Catalysed by acyl-CoA dehydrogenase: YGS_C1P1319, YGS_C1P1373.
6) trans-Tetradec-2-enoyl-CoA <=> (S)-3-Hydroxytetradecanoyl-CoA. (S)-3-Hydroxytetradecanoyl-CoA <=> trans-Tetradec-2-enoyl-CoA + H2O (R04740, EC 4.2.1.17). Catalysed by enoyl-CoA hydratase: YGS_C1P0431, YGS_C2P1089; 3-hydroxyacyl-CoA dehydrogenase / enoyl-CoA hydratase / 3-hydroxybutyryl-CoA epimerase: YGS_C1P0425.
7) (S)-3-Hydroxytetradecanoyl-CoA <=> 3-Oxotetradecanoyl-CoA. (S)-3-Hydroxytetradecanoyl-CoA + NAD+ <=> 3-Oxotetradecanoyl-CoA + NADH (R04739, EC 1.1.1.35). Catalysed by 3-hydroxyacyl-CoA dehydrogenase / enoyl-CoA hydratase / 3-hydroxybutyryl-CoA epimerase: YGS_C1P0425; 3-hydroxyacyl-CoA dehydrogenase: YGS_C2P0706.
8) 3-Oxotetradecanoyl-CoA <=> Lauroyl-CoA + Acetyl-CoA. Lauroyl-CoA + Acetyl-CoA <=> CoA + 3-Oxotetradecanoyl-CoA (R03858, EC 2.3.1.16). Catalysed by acetyl-CoA acyltransferase: YGS_C1P1322, YGS_C2P0705.
9) Lauroyl-CoA => 2-trans-Dodecenoyl-CoA. Lauroyl-CoA + FAD <=> 2-trans-Dodecenoyl-CoA + FADH2 (R03857, EC 1.3.8.7). Catalysed by acyl-CoA dehydrogenase: YGS_C1P1319, YGS_C1P1373.
10) 2-trans-Dodecenoyl-CoA <=> (S)-3-Hydroxydodecanoyl-CoA. (S)-3-Hydroxydodecanoyl-CoA <=> 2-trans-Dodecenoyl-CoA + H2O (R04170, EC 4.2.1.17). Catalysed by enoyl-CoA hydratase: YGS_C1P0431, YGS_C2P1089; 3-hydroxyacyl-CoA dehydrogenase / enoyl-CoA hydratase / 3-hydroxybutyryl-CoA epimerase: YGS_C1P0425.
11) (S)-3-Hydroxydodecanoyl-CoA <=> 3-Oxododecanoyl-CoA. (S)-3-Hydroxydodecanoyl-CoA + NAD+ <=> 3-Oxododecanoyl-CoA + NADH + H+ (R04741, EC 1.1.1.35). Catalysed by 3-hydroxyacyl-CoA dehydrogenase / enoyl-CoA hydratase / 3-hydroxybutyryl-CoA epimerase: YGS_C1P0425; 3-hydroxyacyl-CoA dehydrogenase: YGS_C2P0706.
12) 3-Oxododecanoyl-CoA <=> Decanoyl-CoA + Acetyl-CoA. Decanoyl-CoA + Acetyl-CoA <=> CoA + 3-Oxododecanoyl-CoA (R04742, EC 2.3.1.16). Catalysed by acetyl-CoA acyltransferase: YGS_C1P1322, YGS_C2P0705.
13) Decanoyl-CoA => trans-Dec-2-enoyl-CoA. Decanoyl-CoA + FAD <=> trans-Dec-2-enoyl-CoA + FADH2 (R04754, EC 1.3.8.7). Catalysed by acyl-CoA dehydrogenase: YGS_C1P1319, YGS_C1P1373.
14) trans-Dec-2-enoyl-CoA <=> (S)-Hydroxydecanoyl-CoA. (S)-Hydroxydecanoyl-CoA <=> trans-Dec-2-enoyl-CoA + H2O (R04744, EC 4.2.1.17). Catalysed by enoyl-CoA hydratase: YGS_C1P0431, YGS_C2P1089; 3-hydroxyacyl-CoA dehydrogenase / enoyl-CoA hydratase / 3-hydroxybutyryl-CoA epimerase: YGS_C1P0425.
15) (S)-Hydroxydecanoyl-CoA <=> 3-Oxodecanoyl-CoA. (S)-Hydroxydecanoyl-CoA + NAD+ <=> 3-Oxodecanoyl-CoA + NADH + H+ (R04743, EC 1.1.1.35). Catalysed by 3-hydroxyacyl-CoA dehydrogenase: YGS_C2P0706.
16) 3-Oxodecanoyl-CoA <=> Octanoyl-CoA + Acetyl-CoA. Octanoyl-CoA + Acetyl-CoA <=> CoA + 3-Oxodecanoyl-CoA (R03778, EC 2.3.1.16). Catalysed by acetyl-CoA acyltransferase: YGS_C1P1322, YGS_C2P0705.
17) Octanoyl-CoA => trans-Oct-2-enoyl-CoA. Octanoyl-CoA + FAD <=> trans-Oct-2-enoyl-CoA + FADH2 (R03777, EC 1.3.8.7). Catalysed by acyl-CoA dehydrogenase: YGS_C1P1319, YGS_C1P1373.
18) trans-Oct-2-enoyl-CoA <=> (S)-3-Hydroxyoctanoyl-CoA. (S)-3-Hydroxyoctanoyl-CoA <=> trans-Oct-2-enoyl-CoA + H2O (R04746, EC 4.2.1.17). Catalysed by enoyl-CoA hydratase: YGS_C1P0431, YGS_C2P1089; 3-hydroxyacyl-CoA dehydrogenase / enoyl-CoA hydratase / 3-hydroxybutyryl-CoA epimerase: YGS_C1P0425.
19) (S)-3-Hydroxyoctanoyl-CoA <=> 3-Oxooctanoyl-CoA. (S)-3-Hydroxyoctanoyl-CoA + NAD+ <=> 3-Oxooctanoyl-CoA + NADH + H+ (R04745, EC 1.1.1.35). Catalysed by 3-hydroxyacyl-CoA dehydrogenase / enoyl-CoA hydratase / 3-hydroxybutyryl-CoA epimerase: YGS_C1P0425; 3-hydroxyacyl-CoA dehydrogenase: YGS_C2P0706.
20) 3-Oxooctanoyl-CoA <=> Hexanoyl-CoA + Acetyl-CoA. Hexanoyl-CoA + Acetyl-CoA <=> CoA + 3-Oxooctanoyl-CoA (R04747, EC 2.3.1.16). Catalysed by acetyl-CoA acyltransferase: YGS_C1P1322, YGS_C2P0705.
21) Hexanoyl-CoA => trans-Hex-2-enoyl-CoA. Hexanoyl-CoA + FAD <=> trans-Hex-2-enoyl-CoA + FADH2 (R04751, EC 1.3.8.7). Catalysed by acyl-CoA dehydrogenase: YGS_C1P1319, YGS_C1P1373.
22) trans-Hex-2-enoyl-CoA <=> (S)-Hydroxyhexanoyl-CoA. (S)-Hydroxyhexanoyl-CoA <=> trans-Hex-2-enoyl-CoA + H2O (R04749, EC 4.2.1.17). Catalysed by enoyl-CoA hydratase: YGS_C1P0431, YGS_C2P1089; 3-hydroxyacyl-CoA dehydrogenase / enoyl-CoA hydratase / 3-hydroxybutyryl-CoA epimerase: YGS_C1P0425.
23) (S)-Hydroxyhexanoyl-CoA <=> 3-Oxohexanoyl-CoA. (S)-Hydroxyhexanoyl-CoA + NAD+ <=> 3-Oxohexanoyl-CoA + NADH + H+ (R04748, EC 1.1.1.35). Catalysed by 3-hydroxyacyl-CoA dehydrogenase / enoyl-CoA hydratase / 3-hydroxybutyryl-CoA epimerase: YGS_C1P0425; 3-hydroxyacyl-CoA dehydrogenase: YGS_C2P0706.
24) 3-Oxohexanoyl-CoA <=> Butanoyl-CoA + Acetyl-CoA. Acetyl-CoA + Butanoyl-CoA <=> CoA + 3-Oxohexanoyl-CoA (R01177, EC 2.3.1.16, 2.3.1.9). Catalysed by acetyl-CoA C-acetyltransferase: YGS_C1P0426, YGS_C1P1101, YGS_C1P1322, YGS_C2P1011; acetyl-CoA acyltransferase: YGS_C1P1322, YGS_C2P0705.
25) Butanoyl-CoA => Crotonoyl-CoA. Butanoyl-CoA + FAD <=> FADH2 + Crotonoyl-CoA (R01175, EC 1.3.8.7). Catalysed by acyl-CoA dehydrogenase: YGS_C1P1319, YGS_C1P1373.
26) Crotonoyl-CoA <=> (S)-3-Hydroxybutanoyl-CoA. (S)-3-Hydroxybutanoyl-CoA <=> Crotonoyl-CoA + H2O (R03026, EC 4.2.1.17). Catalysed by enoyl-CoA hydratase: YGS_C1P0431, YGS_C2P1089; 3-hydroxyacyl-CoA dehydrogenase / enoyl-CoA hydratase / 3-hydroxybutyryl-CoA epimerase: YGS_C1P0425.
27) (S)-3-Hydroxybutanoyl-CoA <=> Acetoacetyl-CoA. (S)-3-Hydroxybutanoyl-CoA + NAD+ <=> Acetoacetyl-CoA + NADH + H+ (R01975, EC 1.1.1.35). Catalysed by 3-hydroxyacyl-CoA dehydrogenase / enoyl-CoA hydratase / 3-hydroxybutyryl-CoA epimerase: YGS_C1P0425; 3-hydroxyacyl-CoA dehydrogenase: YGS_C2P0706.
28) Acetoacetyl-CoA <=> Acetyl-CoA. 2 Acetyl-CoA <=> CoA + Acetoacetyl-CoA (R00238, EC 2.3.1.16, 2.3.1.9). Catalysed by acetyl-CoA C-acetyltransferase: YGS_C1P0426, YGS_C1P1101, YGS_C1P1322, YGS_C2P1011; acetyl-CoA acyltransferase: YGS_C1P1322, YGS_C2P0705.

Further reactions
  Hexadecanoic acid <=> Palmitoyl-CoA. ATP + Hexadecanoic acid + CoA <=> AMP + Palmitoyl-CoA + Diphosphate (R01280, EC 6.2.1.3). Catalysed by long-chain-fatty-acid---CoA ligase: YGS_C1P2427, YGS_C2P0701, YGS_C2P1310.
  (S)-3-Hydroxybutanoyl-CoA <=> (R)-3-Hydroxybutanoyl-CoA (R03276, EC 5.1.2.3). Catalysed by 3-hydroxyacyl-CoA dehydrogenase / enoyl-CoA hydratase / 3-hydroxybutyryl-CoA epimerase: YGS_C1P0425.
  Acyl-carrier protein + Long-chain fatty acid <=> Long-chain acyl-[acyl-carrier protein]. ATP + Long-chain fatty acid + Acyl-carrier protein <=> AMP + Diphosphate + Long-chain acyl-[acyl-carrier protein] (R01406, EC 6.2.1.20). Catalysed by acyl-[acyl-carrier-protein]-phospholipid O-acyltransferase / long-chain-fatty-acid--[acyl-carrier-protein] ligase: YGS_C2P0379.
  Primary alcohol <=> Aldehyde. Primary alcohol + NAD+ <=> Aldehyde + NADH + H+ (R00623, EC 1.1.1.1). Catalysed by S-(hydroxymethyl)glutathione dehydrogenase / alcohol dehydrogenase: YGS_C2P0573, YGS_C2P1004.
  Aldehyde <=> Fatty acid. Aldehyde + NAD+ + H2O <=> Fatty acid + NADH + H+ (R00631, EC 1.2.1.3). Catalysed by aldehyde dehydrogenase (NAD+): YGS_C1P1170, YGS_C1P2757, YGS_C2P0067, YGS_C2P0406, YGS_C2P0562, YGS_C2P0721, YGS_C2P1470.
  Oxidized rubredoxin => Reduced rubredoxin. 2 Reduced rubredoxin + NAD+ + H+ <=> 2 Oxidized rubredoxin + NADH (R02000, EC 1.18.1.3). Catalysed by 3-phenylpropionate/trans-cinnamate dioxygenase ferredoxin reductase component: YGS_C1P0465.

This pathway is Fatty acid degradation - Sphingobium sp. YG1.
KEGG pathway spyg00071
Class: Metabolism > Lipid metabolism

Modules complete in this genome
  beta-Oxidation, acyl-CoA synthesis (M00086)
  beta-Oxidation (M00087)
